One subsystem of SRR9219842.asm1 (Gibbons-Lab/2021_microbiome_course_data), a genome-scale metabolic model of an organism or community that the file does not name: 15 reactions and 39 genes.
The model file names no subsystems; reactions are grouped by the subsystem or pathway that their identifiers have in BiGG, VMH, KEGG or MetaCyc, so a group may be only a fragment of its pathway.

1. Glucose 6-phosphate dehydrogenase, EC 1.1.1.363, 1.1.1.49
   D-Glucose 6-phosphate + NADP+ <=> 6-phospho-D-glucono-1,5-lactone + H+ + NADPH  (cytosol)
   Genes: k141_1136_46 or k141_1371_2

2. 6-phosphogluconolactonase, EC 3.1.1.31
   6-phospho-D-glucono-1,5-lactone + H2O => 6-Phospho-D-gluconate + H+  (cytosol)
   Genes: k141_1371_1 or k141_1371_2 or k141_346_5 or k141_471_2 or k141_507_160

3. 6-phosphogluconate dehydratase, EC 4.2.1.12
   6-Phospho-D-gluconate => 2-Dehydro-3-deoxy-D-gluconate 6-phosphate + H2O  (cytosol)
   Genes: k141_1136_47 or k141_436_65 or k141_652_8

4. 2-dehydro-3-deoxy-phosphogluconate aldolase, EC 4.1.2.14, 4.1.2.55
   2-Dehydro-3-deoxy-D-gluconate 6-phosphate => Glyceraldehyde 3-phosphate + Pyruvate  (cytosol)
   Genes: k141_1136_48 or k141_605_36

5. Transaldolase, EC 2.2.1.2
   Glyceraldehyde 3-phosphate + Sedoheptulose 7-phosphate <=> D-Erythrose 4-phosphate + D-Fructose 6-phosphate  (cytosol)
   Genes: k141_1291_7 or k141_238_128 or k141_69_16 or k141_720_52

6. Sedoheptulose 1,7-bisphosphate D-glyceraldehyde-3-phosphate-lyase, EC 4.1.2.13
   Sedoheptulose 1,7-bisphosphate <=> Dihydroxyacetone phosphate + D-Erythrose 4-phosphate  (cytosol)
   Genes: k141_1136_126 or k141_154_7 or k141_402_171 or k141_637_87 or k141_778_31

7. Transketolase, EC 2.2.1.1
   D-Erythrose 4-phosphate + D-Xylulose 5-phosphate <=> D-Fructose 6-phosphate + Glyceraldehyde 3-phosphate  (cytosol)
   Genes: k141_1044_6 or k141_1057_2 or k141_1057_3 or k141_637_97 or k141_720_53 or (k141_1057_2 and k141_1057_3)

8. Transketolase, EC 2.2.1.1
   Alpha-D-Ribose 5-phosphate + D-Xylulose 5-phosphate <=> Glyceraldehyde 3-phosphate + Sedoheptulose 7-phosphate  (cytosol)
   Genes: k141_1044_6 or k141_1057_2 or k141_1057_3 or k141_637_97 or k141_720_53 or (k141_1057_2 and k141_1057_3)

9. Phosphofructokinase (s7p), EC 2.7.1.11
   ATP + Sedoheptulose 7-phosphate => ADP + H+ + Sedoheptulose 1,7-bisphosphate  (cytosol)
   Genes: k141_455_1 or k141_876_68

10. Sedoheptulose-bisphosphatase, EC 3.1.3.11, 3.1.3.37
   H2O + Sedoheptulose 1,7-bisphosphate => Phosphate + Sedoheptulose 7-phosphate  (cytosol)
   Genes: k141_876_77 or k141_90_1

11. Phosphogluconate dehydrogenase, EC 1.1.1.351, 1.1.1.44
   6-Phospho-D-gluconate + NADP+ => CO2 + NADPH + D-Ribulose 5-phosphate  (cytosol)
   Genes: k141_1232_39 or k141_206_129 or k141_402_157

12. Ribulose 5-phosphate 3-epimerase, EC 5.1.3.1
   D-Ribulose 5-phosphate <=> D-Xylulose 5-phosphate  (cytosol)
   Genes: k141_756_104 or k141_95_2

13. Ribose-5-phosphate isomerase, EC 5.3.1.6
   Alpha-D-Ribose 5-phosphate <=> D-Ribulose 5-phosphate  (cytosol)
   Genes: k141_1044_7 or k141_637_77 or k141_819_52

14. Glucose 6 phosphate isomerase, EC 5.1.3.15, 5.3.1.9
   D-Glucose 6-phosphate <=> Beta D glucose 6 phosphate  (cytosol)
   Genes: k141_1298_3 or k141_819_113

15. Beta-D-Glucose-6-phosphate NADP+ 1-oxoreductase, EC 1.1.1.363, 1.1.1.49
   Beta D glucose 6 phosphate + NADP+ => 6-phospho-D-glucono-1,5-lactone + H+ + NADPH  (cytosol)
   Genes: k141_1136_46 or k141_1371_2

Subsystem: Pentose phosphate pathway